One subsystem of KBase model GCF_001518815.1, a genome-scale metabolic model of Pseudomonas oryzihabitans: 7 reactions and 5 genes.
The model file names no subsystems; reactions are grouped by the subsystem or pathway that their identifiers have in BiGG, VMH, KEGG or MetaCyc, so a group may be only a fragment of its pathway.

reaction | equation | compartment | EC | gene rule | PMID
Undecaprenyl-diphosphate phosphohydrolase | H2O + Bactoprenyl diphosphate => Phosphate + 2 H+ + Undecaprenylphosphate | cytosol | 3.6.1.27 | APT59_RS20200 and APT59_RS11455 | -
UDPMurAc(oyl-L-Ala-D-gamma-Glu-L-Lys-D-Ala-D-Ala):undecaprenyl-phosphate phospho-N-acetylmuramoyl-pentapeptide-transferase | Undecaprenylphosphate + UDPMurAc(oyl-L-Ala-D-gamma-Glu-L-Lys-D-Ala-D-Ala) <=> UMP + MurAc(oyl-L-Ala-D-gamma-Glu-L-Lys-D-Ala-D-Ala)-diphospho- undecaprenol | cytosol | 2.7.8.13 | APT59_RS17230 | -
UDP-N-acetylmuramoyl-L-alanyl-gamma-D-glutamyl-meso-2,6-diaminopimeloyl-D-alanyl-D-alanine:undecaprenyl-phosphate phospho-N-acetylmuramoyl-pentapeptide-transferase | Undecaprenylphosphate + UDP-N-acetylmuramoyl-L-alanyl-D-glutamyl-6-carboxy-L-lysyl-D-alanyl- D-alanine <=> UMP + Undecaprenyl-diphospho-N-acetylmuramoyl-L-alanyl-D-glutamyl-meso-2-6-diaminopimeloyl-D-alanyl-D-alanine | cytosol | 2.7.8.13 | APT59_RS17230 | -
UDP-N-acetyl-D-glucosamine:undecaprenyl-diphospho-N-acetylmuramoyl-L-alanyl-gamma-D-glutamyl-meso-2,6-diaminopimeloyl-D-alanyl-D-alanine 4-beta-N-acetylglucosaminlytransferase | UDP-N-acetylglucosamine + Undecaprenyl-diphospho-N-acetylmuramoyl-L-alanyl-D-glutamyl-meso-2-6-diaminopimeloyl-D-alanyl-D-alanine <=> UDP + Undecaprenyl-diphospho-N-acetylmuramoyl--N-acetylglucosamine-L-ala-D-glu-meso-2-6-diaminopimeloyl-D-ala-D-ala | cytosol | 2.4.1.227 | APT59_RS17215 | -
Undecaprenyl-diphospho-N-acetylmuramoyl-(N-acetylglucosamine)- | ATP + NH3 + Undecaprenyl-diphospho-N-acetylmuramoyl--N-acetylglucosamine-L-ala-D-glu-meso-2-6-diaminopimeloyl-D-ala-D-ala => ADP + Phosphate + H+ + Undecaprenyl-diphospho-N-acetylmuramoyl-(N-acetylglucosamine)-L-alanyl-D-glutaminyl-meso-2,6-diaminopimeloyl-D-alanyl-D-alanine | cytosol | 6.3.1.2 | APT59_RS20460 | -
UDP-N-acetyl-D-glucosamine:N-acetyl-alpha-D-muramyl(oyl-L-Ala-gamma-D-Glu-L-Lys-D-Ala-D-Ala)-diphosphoundecaprenol 4-beta-N-acetylglucosaminlytransferase | UDP-N-acetylglucosamine + MurAc(oyl-L-Ala-D-gamma-Glu-L-Lys-D-Ala-D-Ala)-diphospho- undecaprenol <=> UDP + Undecaprenyl-diphospho-N-acetylmuramoyl-(N-acetylglucosamine)-L-alanyl-gamma-D-glutamyl-L-lysyl-D-alanyl-D-alanine | cytosol | 2.4.1.227 | APT59_RS17215 | -
Undecaprenyl-diphospho-N-acetylmuramoyl-(N-acetylglucosamine)-L-alanyl-gamma-D-glutamyl-L-lysyl-D-alanyl-D-alanine:ammonia ligase (ADP-forming) | ATP + NH3 + Undecaprenyl-diphospho-N-acetylmuramoyl-(N-acetylglucosamine)-L-alanyl-gamma-D-glutamyl-L-lysyl-D-alanyl-D-alanine => ADP + Phosphate + H+ + Undecaprenyl-diphospho-N-acetylmuramoyl-(N-acetylglucosamine)-L-alanyl-D-isoglutaminyl-L-lysyl-D-alanyl-D-alanine | cytosol | 6.3.5.- | APT59_RS20460 | -

Genes: APT59_RS17215, APT59_RS17230, APT59_RS20460, APT59_RS20200, APT59_RS11455

Subsystem: Peptidoglycan biosynthesis